hypotaurine degradation in Nostoc punctiforme
Subsystem of Nostoc-punctiforme (paromita98/RECONSTRUCTION-OF-GENOME-SCALE-METABOLIC-MODEL), a genome-scale metabolic model of Nostoc punctiforme. It holds 24 reactions and 7 genes.

1. 2,5-dioxopentanoate:NADP+ 5-oxidoreductase, EC 1.2.1.26
   H2O + NADP + 2,5-Dioxopentanoate <-> 2 H+ + 2-Oxoglutarate + NADPH  (cytosol)
   Genes: NC_010628_1_1438451_1439875 or NC_010628_1_5750450_5749086 or NC_010628_1_6551287_6552795 or NC_010628_1_981508_982773

2. Acetaldehyde:NAD+ oxidoreductase, EC 1.2.1.3, 1.1.1.70
   H2O + NAD + Acetaldehyde -> 2 H+ + NADH + Acetate  (cytosol)
   Genes: NC_010628_1_1438406_1439881 or NC_010628_1_6551287_6552795 or NC_010628_1_981508_982773

3. 3-aminopropanal:NAD+ oxidoreductase, EC 1.2.1.3, 1.1.1.70
   2 H+ + NADH + beta-Alanine <-> H2O + NAD + 3-Aminopropanal  (cytosol)
   Genes: NC_010628_1_1438406_1439881 or NC_010628_1_6551287_6552795 or NC_010628_1_981508_982773

4. D-Glyceraldehyde:NAD+ oxidoreductase, EC 1.2.1.3, 1.1.1.70
   H2O + NAD + D-Glyceraldehyde -> 2 H+ + NADH + Glycerate  (cytosol)
   Genes: NC_010628_1_1438439_1439884 or NC_010628_1_6551287_6552795 or NC_010628_1_981508_982773

5. 4-Aminobutyraldehyde:NAD+ oxidoreductase, EC 1.2.1.3, 1.1.1.70
   H2O + NADP + 4-Aminobutanal -> 2 H+ + NADPH + GABA  (cytosol)
   Genes: NC_010628_1_1438439_1439884 or NC_010628_1_6551287_6552795 or NC_010628_1_981508_982773

6. 4-aminobutanal:NAD+ 1-oxidoreductase, EC 1.2.1.3, 1.1.1.70
   H2O + NAD + 4-Aminobutanal -> 2 H+ + NADH + GABA  (cytosol)
   Genes: NC_010628_1_1438439_1439884 or NC_010628_1_6551287_6552795 or NC_010628_1_981508_982773

7. Indole-3-acetaldehyde:NAD+ oxidoreductase, EC 1.2.1.3, 1.1.1.70
   H2O + NAD + Indoleacetaldehyde <-> 2 H+ + NADH + Indoleacetate  (cytosol)
   Genes: NC_010628_1_1438439_1439884 or NC_010628_1_6551287_6552795 or NC_010628_1_981508_982773

8. 2-Propyn-1-al:NAD+ oxidoreductase, EC 1.2.1.3, 1.1.1.70
   H2O + NAD + 2-Propyn-1-al <-> 2 H+ + NADH + Propynoate  (cytosol)
   Genes: NC_010628_1_1438439_1439884 or NC_010628_1_6551287_6552795 or NC_010628_1_981508_982773

9. D-Glucuronolactone:NAD+ oxidoreductase, EC 1.2.1.3, 1.1.1.70
   2 H2O + NAD + Glucurone -> 3 H+ + NADH + D-Glucarate  (cytosol)
   Genes: NC_010628_1_1438439_1439884 or NC_010628_1_6551287_6552795 or NC_010628_1_981508_982773

10. 4-Trimethylammoniobutanal:NAD+ 1-oxidoreductase, EC 1.2.1.3, 1.1.1.70
   H2O + NAD + 4-Trimethylammoniobutanal <-> 2 H+ + NADH + gamma-butyrobetaine  (cytosol)
   Genes: NC_010628_1_1438448_1439881 or NC_010628_1_5750450_5749086 or NC_010628_1_6551287_6552795 or NC_010628_1_981508_982773

11. 3,4-Dihydroxyphenylacetaldehyde:NAD+ oxidoreductase, EC 1.2.1.3, 1.1.1.70
   H2O + NAD + Protocatechuatealdehyde <-> 2 H+ + NADH + Homoprotocatechuate  (cytosol)
   Genes: NC_010628_1_1438448_1439881 or NC_010628_1_6551287_6552795 or NC_010628_1_981508_982773

12. (S)-Methylmalonate semialdehyde:NAD+ oxidoreductase, EC 1.2.1.3, 1.1.1.70
   H2O + NAD + 3-Oxo-2-methylpropanoate <-> 2 H+ + NADH + Methylmalonate  (cytosol)
   Genes: NC_010628_1_1438439_1439884 or NC_010628_1_6551287_6552795 or NC_010628_1_981508_982773

13. Imidazole acetaldehyde:NAD+ oxidoreductase, EC 1.2.1.3, 1.1.1.70
   H2O + NAD + Imidazole acetaldehyde <-> 2 H+ + NADH + 4-Imidazoleacetate  (cytosol)
   Genes: NC_010628_1_1438439_1439884 or NC_010628_1_6551287_6552795 or NC_010628_1_981508_982773

14. 3alpha,7alpha-Dihydroxy-5beta-cholestan-26-al:NAD+ oxidoreductase, EC 1.2.1.3, 1.1.1.70
   H2O + NAD + 3alpha,7alpha-Dihydroxy-5beta-cholestan-26-al <-> 2 H+ + NADH + 3alpha,7alpha-Dihydroxy-5beta-cholestanate  (cytosol)
   Genes: NC_010628_1_1438439_1439884 or NC_010628_1_6551287_6552795 or NC_010628_1_981508_982773

15. 3,4-Dihydroxymandelaldehyde:NAD+ oxidoreductase, EC 1.2.1.3, 1.1.1.70
   H2O + NAD + 3,4-Dihydroxymandelaldehyde <-> 2 H+ + NADH + Dihydroxymandelic acid  (cytosol)
   Genes: NC_010628_1_1438406_1439881 or NC_010628_1_6551287_6552795 or NC_010628_1_981508_982773

16. 3-Methoxy-4-hydroxyphenylglycolaldehyde:NAD+ oxidoreductase, EC 1.2.1.3, 1.1.1.70
   H2O + NAD + 3-Methoxy-4-hydroxyphenylglycolaldehyde <-> 2 H+ + NADH + Vanillylmandelic acid  (cytosol)
   Genes: NC_010628_1_1438406_1439881 or NC_010628_1_6551287_6552795 or NC_010628_1_981508_982773

17. 5-Hydroxyindoleacetaldehyde:NAD+ oxidoreductase, EC 1.2.1.3, 1.1.1.70
   H2O + NAD + 5-Hydroxyindoleacetaldehyde <-> 2 H+ + NADH + 5-Hydroxyindoleacetate  (cytosol)
   Genes: NC_010628_1_1438439_1439884 or NC_010628_1_6551287_6552795 or NC_010628_1_981508_982773

18. N4-Acetylaminobutanal:NAD+ oxidoreductase, EC 1.2.1.3, 1.1.1.70
   H2O + NAD + N4-Acetylaminobutanal <-> 2 H+ + NADH + 4-Acetamidobutanoate  (cytosol)
   Genes: NC_010628_1_1438439_1439884 or NC_010628_1_6551287_6552795 or NC_010628_1_981508_982773

19. Chloroacetaldehyde:NAD+ oxidoreductase, EC 1.2.1.3, 1.1.1.70
   H2O + NAD + 2-Chloroethanal <-> 2 H+ + NADH + Chloroacetic acid  (cytosol)
   Genes: NC_010628_1_1438439_1439884 or NC_010628_1_6551287_6552795 or NC_010628_1_981508_982773

20. taurine:pyruvate aminotransferase, EC 2.6.1.77
   Pyruvate + Taurine <-> L-Alanine + Sulfoacetaldehyde  (cytosol)

21. Aldehyde:NAD+ oxidoreductase, EC 1.2.1.3, 1.1.1.70
   H2O + NAD + Perillaldehyde <-> 2 H+ + NADH + Perillic acid  (cytosol)
   Genes: NC_010628_1_1438439_1439884 or NC_010628_1_6551287_6552795 or NC_010628_1_981508_982773

22. 1-octanal dehydrogenase (NAD+), EC 1.2.1.3, 1.1.1.70
   H2O + NAD + octanal <-> 2 H+ + NADH + octanoate  (cytosol)
   Genes: NC_010628_1_1438439_1439884 or NC_010628_1_6551287_6552795 or NC_010628_1_981508_982773

23. fatty aldehyde dehydrogenase, EC 1.2.1.3, 1.1.1.70
   H2O + NAD + 1-Octanal <-> 2 H+ + NADH + octanoate  (cytosol)
   Genes: NC_010628_1_1438439_1439884 or NC_010628_1_6551287_6552795 or NC_010628_1_981508_982773

24. 3-Butyn-1-al:NAD+ oxidoreductase, EC 1.2.1.3, 1.1.1.70
   H2O + NAD + 3-Butyn-1-al <-> 2 H+ + NADH + 3-Butynoate  (cytosol)
   Genes: NC_010628_1_1438439_1439884 or NC_010628_1_6551287_6552795 or NC_010628_1_981508_982773